One subsystem of AGORA2 Clostridium clostridioforme 2 1 49FAA, a genome-scale metabolic model of Clostridium clostridioforme 2 1 49FAA, version 2.01: 12 reactions and 23 genes.

1. Formate Dehydrogenase, EC 1.2.1.2
   Formate + NAD+ => CO2 + NADH  (cytosol)
   Genes: HMPREF9467_RS05390 or HMPREF9467_RS17035

2. Formamide hydro-lyase
   Formamide <=> hydrogen cyanide + H2O  (cytosol)
   Genes: HMPREF9467_RS09530 or HMPREF9467_RS01465

3. Glycoaldehyde:CO2 ligase, EC 4.1.1.40
   CO2 + glycolaldehyde => H+ + 3-hydroxypyruvate  (cytosol)
   Genes: HMPREF9467_RS23520

4. Glyoxylate Oxidase
   glyoxylate + H2O + NAD+ => 2 H+ + NADH + oxalate(2-)  (cytosol)
   Genes: WP_038260294.1 or WP_039887036.1 or WP_002595863.1

5. Glycolate dehydrogenase (NAD), EC 1.1.1.26
   glyoxylate + H+ + NADH => glycolate + NAD+  (cytosol)
   Genes: (HMPREF9467_RS10700 and HMPREF9467_RS10700) or HMPREF9467_RS10700 or (WP_002586104.1 or WP_002584597.1 or WP_002583900.1)

6. Glycolate Dehydrogenase (NADP), EC 1.1.1.79
   glyoxylate + H+ + NADPH => glycolate + NADP+  (cytosol)
   Genes: HMPREF9467_RS10700 and HMPREF9467_RS10700

7. lacaldehyde reductase (S-propane-1,2-diol forming), EC 1.1.1.77
   H+ + (S)-lactaldehyde + NADH <=> (S)-propane-1,2-diol + NAD+  (cytosol)
   Genes: (WP_003525674.1 or HMPREF9467_RS19425) or (HMPREF9467_RS19425 or WP_003525674.1)

8. Phosphoglycolate Phosphatase, EC 3.1.3.18
   2-phosphonatoglycolate(3-) + H2O => glycolate + phosphate  (cytosol)
   Genes: WP_002585139.1 or HMPREF9467_RS16735 or HMPREF9467_RS23810

9. L(+)-tartrate dehydratase, EC 4.2.1.32
   L-tartrate => H2O + Oxaloacetate  (cytosol)
   Genes: HMPREF9467_RS23465 or HMPREF9467_RS23460

10. tartronate semialdehyde reductase irreversible
   2-Hydroxy-3-oxopropanoate + H+ + NADH => D-glycerate + NAD+  (cytosol)
   Genes: (WP_002583226.1 or HMPREF9467_RS08530 or HMPREF9467_RS17695) or (HMPREF9467_RS08530 or WP_002583226.1 or HMPREF9467_RS17695)

11. Glycerate Kinase, EC 2.7.1.165, 2.7.1.31
   ATP + D-glycerate => D-Glycerate 2-phosphate + ADP + H+  (cytosol)
   Genes: HMPREF9467_RS06485

12. tartronate semialdehyde reductase, NADP, EC 1.1.1.60
   2-Hydroxy-3-oxopropanoate + H+ + NADPH <=> D-glycerate + NADP+  (cytosol)
   Genes: (WP_002583226.1 or HMPREF9467_RS08530 or HMPREF9467_RS17695) or (HMPREF9467_RS17695 or HMPREF9467_RS08530 or WP_002583226.1)

Subsystem: Glyoxylate and dicarboxylate metabolism